Cardiolipin Biosynthesis CL(i-12:0/i-13:0/i-15:0/a-13:0)[rac] (SMP0557691)

Organism: Bos taurus
Category: Metabolite Pathway / Metabolic
Propagated by homology from SMP0382354

Summary:
Cardiolipin (CL) is an important component of the inner mitochondrial membrane where it constitutes about 20% of the total lipid composition. It is essential for the optimal function of numerous enzymes that are involved in mitochondrial energy metabolism (Wikipedia). Cardiolipin biosynthesis occurs mainly in the mitochondria, but there also exists an alternative synthesis route for CDP-diacylglycerol that takes place in the endoplasmic reticulum. This second route may supplement this pathway. All membrane-localized enzymes are coloured dark green in the image. First, dihydroxyacetone phosphate (or glycerone phosphate) from glycolysis is used by the cytosolic enzyme glycerol-3-phosphate dehydrogenase [NAD(+)] to synthesize sn-glycerol 3-phosphate. Second, the mitochondrial outer membrane enzyme glycerol-3-phosphate acyltransferase esterifies an acyl-group to the sn-1 position of sn-glycerol 3-phosphate to form 1-acyl-sn-glycerol 3-phosphate (lysophosphatidic acid or LPA). Third, the enzyme 1-acyl-sn-glycerol-3-phosphate acyltransferase converts LPA into phosphatidic acid (PA or 1,2-diacyl-sn-glycerol 3-phosphate) by esterifying an acyl-group to the sn-2 position of the glycerol backbone. PA is then transferred to the inner mitochondrial membrane to continue cardiolipin synthesis. Fourth, magnesium-dependent phosphatidate cytidylyltransferase catalyzes the conversion of PA into CDP-diacylglycerol. Fifth, CDP-diacylglycerol--glycerol-3-phosphate 3-phosphatidyltransferase synthesizes phosphatidylglycerophosphate (PGP). Sixth, phosphatidylglycerophosphatase and protein-tyrosine phosphatase dephosphorylates PGP to form phosphatidylglycerol (PG). Last, cardiolipin synthase catalyzes the synthesis of cardiolipin by transferring a phosphatidyl group from a second CDP-diacylglycerol to PG. It requires a divalent metal cation cofactor.

Reactions among these elements:
1. Dihydroxyacetone phosphate + NADH => Glycerol 3-phosphate + NAD; catalyst: Glycerol-3-phosphate dehydrogenase [NAD(+)], cytoplasmic (GPD1)
2. Isododecanoyl-CoA + Glycerol 3-phosphate => Coenzyme A + LysoPA(i-12:0/0:0); catalyst: Glycerol-3-phosphate acyltransferase
3. LysoPA(i-12:0/0:0) + Isotridecanoyl-CoA => PA(i-12:0/i-13:0) + Coenzyme A; catalyst: 1-Acyl-sn-glycerol-3-phosphate acyltransferase epsilon
4. Cytidine triphosphate + PA(i-12:0/i-13:0) => Pyrophosphate + CDP-DG(i-12:0/i-13:0); catalyst: Phosphatidate cytidylyltransferase 2
5. CDP-DG(i-12:0/i-13:0) + Glycerol 3-phosphate => PGP(i-12:0/i-13:0) + Cytidine monophosphate; catalyst: CDP-diacylglycerol--glycerol-3-phosphate 3-phosphatidyltransferase, mitochondrial

Proteins:
Glycerol-3-phosphate dehydrogenase [NAD(+)], cytoplasmic (GPD1, Q5EA88); Phosphatidate cytidylyltransferase 2 (CDS2, A0JNC1); CDP-diacylglycerol--glycerol-3-phosphate 3-phosphatidyltransferase, mitochondrial (PGS1, Q2KJ28)

Metabolites:
CDP-DG(i-12:0/i-13:0); CDP-DG(i-15:0/a-13:0); Cytidine monophosphate; Cytidine triphosphate; Dihydroxyacetone phosphate; Glycerol 3-phosphate; Isododecanoyl-CoA; Isotridecanoyl-CoA; LysoPA(i-12:0/0:0); NAD; NADH; PA(i-12:0/i-13:0); PG(16:0/16:0); PGP(i-12:0/i-13:0)

References:
PMID 16305752, PMID 16276094, PMID 19393038